# Metabolic pathways - Enterobacter sp. HNDS-6 (part 4 of 7)
KEGG pathway enth01100
Organism: Enterobacter sp. HNDS-6 (Prokaryotes > Bacteria > Enterobacteria > Enterobacter)
Derived from the reference map by orthology, which does not show that the pathway is active here.
Only part of this genome's gene assignments is listed here.

Methionine salvage pathway (module M00034, partly present)
Step 6: S-Methyl-5-thio-D-ribose 1-phosphate <=> S-Methyl-5-thio-D-ribulose 1-phosphate (R04420, EC 5.3.1.23). Catalysed by methylthioribose-1-phosphate isomerase: mtnA (ABFI50_15075).
Step 7: S-Methyl-5-thio-D-ribulose 1-phosphate <=> 2,3-Diketo-5-methylthiopentyl-1-phosphate. Reaction R07392.
Step 8: 2,3-Diketo-5-methylthiopentyl-1-phosphate <=> 2-Hydroxy-3-keto-5-methylthiopentenyl-1-phosphate. Reaction R07393.
Step 9: 2-Hydroxy-3-keto-5-methylthiopentenyl-1-phosphate <=> 1,2-Dihydroxy-5-(methylthio)pent-1-en-3-one. Reaction R07394.
- Alternative to steps 8-9: 2,3-Diketo-5-methylthiopentyl-1-phosphate <=> 1,2-Dihydroxy-5-(methylthio)pent-1-en-3-one. 2,3-Diketo-5-methylthiopentyl-1-phosphate + H2O <=> 1,2-Dihydroxy-5-(methylthio)pent-1-en-3-one + Orthophosphate (R07395, EC 3.1.3.77). Catalysed by enolase-phosphatase E1: mtnC (ABFI50_15090).
Step 10: 1,2-Dihydroxy-5-(methylthio)pent-1-en-3-one <=> 4-Methylthio-2-oxobutanoic acid. Reaction R07364.
Step 11: 4-Methylthio-2-oxobutanoic acid <=> L-Methionine. 4-Methylthio-2-oxobutanoic acid + L-Glutamate <=> L-Methionine + 2-Oxoglutarate (R07396, EC 2.6.1.57). Catalysed by aromatic-amino-acid transaminase: tyrB.

Siroheme biosynthesis, glutamyl-tRNA => siroheme (module M00846, partly present)
Step 1: L-Glutamyl-tRNA(Glu) <=> (S)-4-Amino-5-oxopentanoate. Reaction R04109 (hemA), as in step 2 of module M00121.
Step 2: (S)-4-Amino-5-oxopentanoate <=> 5-Aminolevulinate. Reaction R02272.
Step 3: 5-Aminolevulinate <=> Porphobilinogen. Reaction R00036 (hemB), as in step 4 of module M00121.
Step 4: Porphobilinogen <=> Hydroxymethylbilane. Reaction R00084 (hemC), as in step 5 of module M00121.
Step 5: Hydroxymethylbilane <=> Uroporphyrinogen III. Reaction R03165 (hemD), as in step 6 of module M00121.
Step 6: Uroporphyrinogen III <=> Precorrin 2. 2 S-Adenosyl-L-methionine + Uroporphyrinogen III <=> 2 S-Adenosyl-L-homocysteine + Precorrin 2 (R03194, EC 2.1.1.107). Catalysed by uroporphyrin-III C-methyltransferase / precorrin-2 dehydrogenase / sirohydrochlorin ferrochelatase: cysG (ABFI50_04550), cysG (ABFI50_07495); uroporphyrin-III C-methyltransferase: hemX (ABFI50_08275).
Step 7: Precorrin 2 <=> Sirohydrochlorin. Precorrin 2 + NAD+ <=> Sirohydrochlorin + NADH + H+ (R03947, EC 1.3.1.76). Catalysed by uroporphyrin-III C-methyltransferase / precorrin-2 dehydrogenase / sirohydrochlorin ferrochelatase: cysG.
Step 8: Sirohydrochlorin <=> Siroheme. Siroheme + 2 H+ <=> Fe2+ + Sirohydrochlorin (R02864, EC 4.99.1.4). Catalysed by uroporphyrin-III C-methyltransferase / precorrin-2 dehydrogenase / sirohydrochlorin ferrochelatase: cysG.

Phenylacetate degradation, phenylaxetate => acetyl-CoA/succinyl-CoA (module M00878, partly present)
Step 1: Phenylacetic acid <=> Phenylacetyl-CoA. ATP + Phenylacetic acid + CoA <=> AMP + Diphosphate + Phenylacetyl-CoA (R02539, EC 6.2.1.30). Catalysed by phenylacetate-CoA ligase: paaK (ABFI50_19255).
Step 2: Phenylacetyl-CoA <=> 2-(1,2-Epoxy-1,2-dihydrophenyl)acetyl-CoA. Phenylacetyl-CoA + Oxygen + NADPH + H+ <=> 2-(1,2-Epoxy-1,2-dihydrophenyl)acetyl-CoA + H2O + NADP+ (R09838, EC 1.14.13.149). Catalysed by ring-1,2-phenylacetyl-CoA epoxidase subunit PaaA: paaA (ABFI50_19205); ring-1,2-phenylacetyl-CoA epoxidase subunit PaaB: paaB (ABFI50_19210); ring-1,2-phenylacetyl-CoA epoxidase subunit PaaC: paaC (ABFI50_19215); ring-1,2-phenylacetyl-CoA epoxidase subunit PaaD: paaD (ABFI50_19220); ring-1,2-phenylacetyl-CoA epoxidase subunit PaaE: paaE (ABFI50_19225).
Step 3: 2-(1,2-Epoxy-1,2-dihydrophenyl)acetyl-CoA <=> 2-Oxepin-2(3H)-ylideneacetyl-CoA (R09837, EC 5.3.3.18). Catalysed by 2-(1,2-epoxy-1,2-dihydrophenyl)acetyl-CoA isomerase: paaG (ABFI50_19235).
Step 4: 2-Oxepin-2(3H)-ylideneacetyl-CoA <=> 3-Oxo-5,6-dehydrosuberyl-CoA semialdehyde. Reaction R09836.
Step 5: 3-Oxo-5,6-dehydrosuberyl-CoA semialdehyde <=> 3-Oxo-5,6-dehydrosuberyl-CoA. Reaction R09820.
Step 6: 3-Oxo-5,6-dehydrosuberyl-CoA <=> 5-Carboxy-2-pentenoyl-CoA. 3-Oxo-5,6-dehydrosuberyl-CoA + CoA <=> 5-Carboxy-2-pentenoyl-CoA + Acetyl-CoA (R09839, EC 2.3.1.223). Catalysed by 2-(1,2-epoxy-1,2-dihydrophenyl)acetyl-CoA isomerase: paaG.
Step 7: 5-Carboxy-2-pentenoyl-CoA <=> (3S)-3-Hydroxyadipyl-CoA. 5-Carboxy-2-pentenoyl-CoA + H2O <=> (3S)-3-Hydroxyadipyl-CoA (R06942, EC 4.2.1.17). Catalysed by enoyl-CoA hydratase: paaF; 3-hydroxyacyl-CoA dehydrogenase / enoyl-CoA hydratase / 3-hydroxybutyryl-CoA epimerase: fadJ; 3-hydroxyacyl-CoA dehydrogenase / enoyl-CoA hydratase / 3-hydroxybutyryl-CoA epimerase / enoyl-CoA isomerase: fadB.
Step 8: (3S)-3-Hydroxyadipyl-CoA <=> 3-Oxoadipyl-CoA. (3S)-3-Hydroxyadipyl-CoA + NAD+ <=> 3-Oxoadipyl-CoA + NADH + H+ (R06941, EC 1.1.1.35). Catalysed by 3-hydroxyacyl-CoA dehydrogenase / enoyl-CoA hydratase / 3-hydroxybutyryl-CoA epimerase: fadJ; 3-hydroxyacyl-CoA dehydrogenase / enoyl-CoA hydratase / 3-hydroxybutyryl-CoA epimerase / enoyl-CoA isomerase: fadB.
Step 9: 3-Oxoadipyl-CoA <=> Succinyl-CoA. Succinyl-CoA + Acetyl-CoA <=> CoA + 3-Oxoadipyl-CoA (R00829, EC 2.3.1.16). Catalysed by acetyl-CoA acyltransferase: fadI, fadA.

Menaquinone biosynthesis, chorismate (+ polyprenyl-PP) => menaquinol (module M00116, partly present)
Step 1: Chorismate <=> Isochorismate (R01717, EC 5.4.4.2). Catalysed by menaquinone-specific isochorismate synthase: menF (ABFI50_02365).
Step 2: Isochorismate <=> 2-Succinyl-5-enolpyruvyl-6-hydroxy-3-cyclohexene-1-carboxylate. Isochorismate + 2-Oxoglutarate <=> 2-Succinyl-5-enolpyruvyl-6-hydroxy-3-cyclohexene-1-carboxylate + CO2 (R08165, EC 2.2.1.9). Catalysed by 2-succinyl-5-enolpyruvyl-6-hydroxy-3-cyclohexene-1-carboxylate synthase: menD (ABFI50_02360).
Step 3: 2-Succinyl-5-enolpyruvyl-6-hydroxy-3-cyclohexene-1-carboxylate <=> (1R,6R)-6-Hydroxy-2-succinylcyclohexa-2,4-diene-1-carboxylate. Reaction R08166.
Step 4: (1R,6R)-6-Hydroxy-2-succinylcyclohexa-2,4-diene-1-carboxylate <=> 2-Succinylbenzoate. 2-Succinylbenzoate + H2O <=> (1R,6R)-6-Hydroxy-2-succinylcyclohexa-2,4-diene-1-carboxylate (R04031, EC 4.2.1.113). Catalysed by o-succinylbenzoate synthase: menC (ABFI50_02345).
Step 5: 2-Succinylbenzoate <=> 2-Succinylbenzoyl-CoA. ATP + 2-Succinylbenzoate + CoA <=> AMP + Diphosphate + 2-Succinylbenzoyl-CoA (R04030, EC 6.2.1.26). Catalysed by o-succinylbenzoate---CoA ligase: menE (ABFI50_02340).
Step 6: 2-Succinylbenzoyl-CoA <=> 1,4-Dihydroxy-2-naphthoyl-CoA. Reaction R07263.
Step 7: 1,4-Dihydroxy-2-naphthoyl-CoA <=> 1,4-Dihydroxy-2-naphthoate. 1,4-Dihydroxy-2-naphthoyl-CoA + H2O <=> 1,4-Dihydroxy-2-naphthoate + CoA (R07262, EC 3.1.2.28). Catalysed by 1,4-dihydroxy-2-naphthoyl-CoA hydrolase: menI (ABFI50_18295).
Step 8: 1,4-Dihydroxy-2-naphthoate + all-trans-Polyprenyl diphosphate <=> Demethylmenaquinol. all-trans-Polyprenyl diphosphate + 1,4-Dihydroxy-2-naphthoate <=> Demethylmenaquinol + Diphosphate + CO2 (R10757, EC 2.5.1.74). Catalysed by 1,4-dihydroxy-2-naphthoate polyprenyltransferase: menA (ABFI50_08610).
Step 9: Demethylmenaquinol <=> Menaquinol. Reaction R09736.

De novo pyrimidine biosynthesis, glutamine (+ PRPP) => UMP (module M00051, partly present)
Step 1: L-Glutamine <=> Carbamoyl phosphate. 2 ATP + L-Glutamine + HCO3- + H2O <=> 2 ADP + Orthophosphate + L-Glutamate + Carbamoyl phosphate (R00575, EC 6.3.5.5). Catalysed by carbamoyl-phosphate synthase large subunit: carB (ABFI50_12530); carbamoyl-phosphate synthase small subunit: carA (ABFI50_12525).
Step 2: Carbamoyl phosphate <=> N-Carbamoyl-L-aspartate. Carbamoyl phosphate + L-Aspartate <=> Orthophosphate + N-Carbamoyl-L-aspartate (R01397, EC 2.1.3.2). Catalysed by aspartate carbamoyltransferase catalytic subunit: pyrB (ABFI50_11595); aspartate carbamoyltransferase regulatory subunit: pyrI (ABFI50_11590).
Step 3: N-Carbamoyl-L-aspartate <=> (S)-Dihydroorotate. Reaction R01993.
Step 4: (S)-Dihydroorotate <=> Orotate. (S)-Dihydroorotate + Quinone <=> Orotate + Hydroquinone (R01868, EC 1.3.5.2). Catalysed by dihydroorotate dehydrogenase: pyrD (ABFI50_16775).
Step 5: Orotate + 5-Phospho-alpha-D-ribose 1-diphosphate <=> Orotidine 5'-phosphate. Orotidine 5'-phosphate + Diphosphate <=> Orotate + 5-Phospho-alpha-D-ribose 1-diphosphate (R01870, EC 2.4.2.10). Catalysed by orotate phosphoribosyltransferase: pyrE (ABFI50_09680).
Step 6: Orotidine 5'-phosphate <=> UMP. Orotidine 5'-phosphate <=> UMP + CO2 (R00965, EC 4.1.1.23). Catalysed by orotidine-5'-phosphate decarboxylase: pyrF (ABFI50_21190).

Ubiquinone biosynthesis, prokaryotes, chorismate (+ polyprenyl-PP) => ubiquinol (module M00117, partly present)
Step 1: Chorismate <=> 4-Hydroxybenzoate. Reaction R01302.
Step 2: 4-Hydroxybenzoate + all-trans-Polyprenyl diphosphate <=> 4-Hydroxy-3-polyprenylbenzoate. Reaction R05000.
Step 3: 4-Hydroxy-3-polyprenylbenzoate <=> 2-Polyprenylphenol. Reaction R04985.
Step 4: 2-Polyprenylphenol <=> 2-Polyprenyl-6-hydroxyphenol. 2-Polyprenylphenol + NADPH + H+ + Oxygen <=> 2-Polyprenyl-6-hydroxyphenol + NADP+ + H2O (R08768, EC 1.14.13.240). Catalysed by 2-polyprenylphenol 6-hydroxylase: ubiI (ABFI50_05080).
Step 5: 2-Polyprenyl-6-hydroxyphenol <=> 2-Polyprenyl-6-methoxyphenol. 2-Polyprenyl-6-hydroxyphenol + S-Adenosyl-L-methionine <=> 2-Polyprenyl-6-methoxyphenol + S-Adenosyl-L-homocysteine (R08769, EC 2.1.1.222). Catalysed by 2-polyprenyl-6-hydroxyphenyl methylase / 3-demethylubiquinone-9 3-methyltransferase: ubiG (ABFI50_02260).
Step 6: 2-Polyprenyl-6-methoxyphenol <=> 2-Methoxy-6-all-trans-polyprenyl-1,4-benzoquinol. 2-Polyprenyl-6-methoxyphenol + Oxygen <=> 2-Methoxy-6-all-trans-polyprenyl-1,4-benzoquinol + H2O (R12658, EC 1.14.13.-). Catalysed by 2-octaprenyl-6-methoxyphenol hydroxylase: ubiH (ABFI50_05085).
Step 7: 2-Methoxy-6-all-trans-polyprenyl-1,4-benzoquinol <=> 5-Methoxy-2-methyl-3-(all-trans-polyprenyl)benzene-1,4-diol. Reaction R09737.
Step 8: 5-Methoxy-2-methyl-3-(all-trans-polyprenyl)benzene-1,4-diol <=> 3-Demethylubiquinol. 5-Methoxy-2-methyl-3-(all-trans-polyprenyl)benzene-1,4-diol + Reduced acceptor + Oxygen <=> 3-Demethylubiquinol + Acceptor + H2O (R12067, EC 1.14.99.60). Catalysed by 3-demethoxyubiquinol 3-hydroxylase: ubiF (ABFI50_15325).
Step 9: 3-Demethylubiquinol <=> Ubiquinol. S-Adenosyl-L-methionine + 3-Demethylubiquinol <=> S-Adenosyl-L-homocysteine + Ubiquinol (R12657, EC 2.1.1.64). Catalysed by 2-polyprenyl-6-hydroxyphenyl methylase / 3-demethylubiquinone-9 3-methyltransferase: ubiG.

Methylcitrate cycle (module M00982, partly present)
Step 1: Oxaloacetate + Propanoyl-CoA <=> 2-Methylcitrate. Reaction R00931.
Step 2: 2-Methylcitrate <=> 2-Methyl-trans-aconitate. Reaction R11263.
Step 3: 2-Methyl-trans-aconitate <=> (Z)-But-2-ene-1,2,3-tricarboxylate. Reaction R11264.
Step 4: (Z)-But-2-ene-1,2,3-tricarboxylate <=> (2S,3R)-3-Hydroxybutane-1,2,3-tricarboxylate. (2S,3R)-3-Hydroxybutane-1,2,3-tricarboxylate <=> (Z)-But-2-ene-1,2,3-tricarboxylate + H2O (R04425, EC 4.2.1.99). Catalysed by aconitate hydratase 2 / 2-methylisocitrate dehydratase: acnB.
Step 5: (2S,3R)-3-Hydroxybutane-1,2,3-tricarboxylate <=> Succinate. (2S,3R)-3-Hydroxybutane-1,2,3-tricarboxylate <=> Pyruvate + Succinate (R00409, EC 4.1.3.30). Catalysed by isocitrate/methylisocitrate lyase: aceA (ABFI50_10320).
Step 6: Succinate <=> Fumarate. Reaction R02164 (sdhA, sdhB, sdhD, frdA, frdB, frdC, frdD), as in step 5 of module M00011.
Step 7: Fumarate <=> (S)-Malate. Reaction R01082 (fumD, fumC), as in step 6 of module M00011.
Step 8: (S)-Malate <=> Oxaloacetate. Reaction R00342 (mdh), as in step 7 of module M00011.

Pantothenate biosynthesis, valine/L-aspartate => pantothenate (module M00119, partly present)
Step 1: L-Valine <=> 3-Methyl-2-oxobutanoic acid. Reaction R01214 (ilvE), as in step 5 of module M00019.
Step 2: 3-Methyl-2-oxobutanoic acid <=> 2-Dehydropantoate. 5,10-Methylenetetrahydrofolate + 3-Methyl-2-oxobutanoic acid + H2O <=> Tetrahydrofolate + 2-Dehydropantoate (R01226, EC 2.1.2.11). Catalysed by 3-methyl-2-oxobutanoate hydroxymethyltransferase: panB (ABFI50_13045).
Step 3: 2-Dehydropantoate <=> (R)-Pantoate. Reaction R02472.
Step 4: New starting compound: L-Aspartate <=> beta-Alanine. L-Aspartate <=> beta-Alanine + CO2 (R00489, EC 4.1.1.11). Catalysed by aspartate 1-decarboxylase: panD (ABFI50_13035).
Step 5: (R)-Pantoate + beta-Alanine <=> Pantothenate. ATP + (R)-Pantoate + beta-Alanine <=> AMP + Diphosphate + Pantothenate (R02473, EC 6.3.2.1). Catalysed by pantoate--beta-alanine ligase: panC (ABFI50_13040).

Homoprotocatechuate degradation, homoprotocatechuate => 2-oxohept-3-enedioate (module M00533, partly present)
Step 1: 3,4-Dihydroxyphenylacetate <=> 2-Hydroxy-5-carboxymethylmuconate semialdehyde. 3,4-Dihydroxyphenylacetate + Oxygen <=> 2-Hydroxy-5-carboxymethylmuconate semialdehyde (R03303, EC 1.13.11.15). Catalysed by 3,4-dihydroxyphenylacetate 2,3-dioxygenase: hpaD (ABFI50_12040).
Step 2: 2-Hydroxy-5-carboxymethylmuconate semialdehyde <=> 5-Carboxymethyl-2-hydroxymuconate. 2-Hydroxy-5-carboxymethylmuconate semialdehyde + NAD+ + H2O <=> 5-Carboxymethyl-2-hydroxymuconate + NADH + H+ (R04418, EC 1.2.1.60). Catalysed by 5-carboxymethyl-2-hydroxymuconic-semialdehyde dehydrogenase: hpaE (ABFI50_12045).
Step 3: 5-Carboxymethyl-2-hydroxymuconate <=> 5-Carboxy-2-oxohept-3-enedioate. Reaction R04379.
Step 4: 5-Carboxy-2-oxohept-3-enedioate <=> 2-Hydroxyhepta-2,4-dienedioate. 5-Carboxy-2-oxohept-3-enedioate <=> 2-Hydroxyhepta-2,4-dienedioate + CO2 (R04380, EC 4.1.1.68). Catalysed by 5-oxopent-3-ene-1,2,5-tricarboxylate decarboxylase / 2-hydroxyhepta-2,4-diene-1,7-dioate isomerase: hpaG (ABFI50_12050).
Step 5: 2-Hydroxyhepta-2,4-dienedioate <=> 2-Oxohept-3-enedioate. 2-Oxohept-3-enedioate <=> 2-Hydroxyhepta-2,4-dienedioate (R04134, EC 5.3.3.-). Catalysed by 5-oxopent-3-ene-1,2,5-tricarboxylate decarboxylase / 2-hydroxyhepta-2,4-diene-1,7-dioate isomerase: hpaG.

Molybdenum cofactor biosynthesis, GTP => molybdenum cofactor (module M00880, partly present)
Step 1: GTP <=> (8S)-3',8-Cyclo-7,8-dihydroguanosine 5'-triphosphate. GTP + S-Adenosyl-L-methionine + Reduced acceptor <=> (8S)-3',8-Cyclo-7,8-dihydroguanosine 5'-triphosphate + 5'-Deoxyadenosine + L-Methionine + Acceptor (R09394, EC 4.1.99.22). Catalysed by GTP 3',8-cyclase: moaA (ABFI50_15830).
Step 2: (8S)-3',8-Cyclo-7,8-dihydroguanosine 5'-triphosphate <=> Precursor Z. (8S)-3',8-Cyclo-7,8-dihydroguanosine 5'-triphosphate + H2O <=> Precursor Z + Diphosphate (R11372, EC 4.6.1.17). Catalysed by cyclic pyranopterin monophosphate synthase: moaC (ABFI50_15840).
Step 3: Precursor Z <=> Molybdopterin. Precursor Z + 2 Thiocarboxy-[sulfur-carrier protein] <=> Molybdopterin + 2 Sulfur-carrier protein (R09395, EC 2.8.1.12). Catalysed by molybdopterin synthase catalytic subunit: moaE (ABFI50_15850).
Step 4: Molybdopterin <=> Adenylated molybdopterin. ATP + Molybdopterin <=> Diphosphate + Adenylated molybdopterin (R09726, EC 2.7.7.75). Catalysed by molybdopterin adenylyltransferase: moaB (ABFI50_15835).
Step 5: Adenylated molybdopterin <=> Molybdoenzyme molybdenum cofactor. Reaction R09735.

Adenine ribonucleotide degradation, AMP => Urate (module M00958, partly present)
Step 1: AMP <=> IMP. Reaction R00181.
Step 2: IMP <=> Inosine. IMP + H2O <=> Inosine + Orthophosphate (R01126, EC 3.1.3.5, 3.1.3.-). Catalysed by 5'-nucleotidase: nagD (ABFI50_15370); 5'/3'-nucleotidase: surE (ABFI50_04505); 5'-nucleotidase / UDP-sugar diphosphatase: ushA (ABFI50_14360); GMP/IMP 5'-nucleotidase: yrfG (ABFI50_07580).
Step 3: From the substrate of step 1: AMP <=> Adenosine. AMP + H2O <=> Adenosine + Orthophosphate (R00183, EC 3.1.3.5). Catalysed by 5'-nucleotidase: nagD; 5'/3'-nucleotidase: surE; 5'-nucleotidase / UDP-sugar diphosphatase: ushA.
Step 4: Adenosine <=> Inosine. Adenosine + H2O <=> Inosine + Ammonia (R01560, EC 3.5.4.4). Catalysed by adenosine deaminase: add (ABFI50_18705).
Step 5: Inosine <=> Hypoxanthine. Inosine + Orthophosphate <=> Hypoxanthine + alpha-D-Ribose 1-phosphate (R01863, EC 2.4.2.1). Catalysed by purine-nucleoside phosphorylase: deoD (ABFI50_12275); purine/pyrimidine-nucleoside phosphorylase: ppnP (ABFI50_13850).
Step 6: Hypoxanthine <=> Xanthine. Reaction R01768 or R01769.
Step 7: Xanthine <=> Urate. Reaction R02103 or R02107.

Ornithine biosynthesis, glutamate => ornithine (module M00028, partly present)
Step 1: L-Glutamate <=> N-Acetyl-L-glutamate. Acetyl-CoA + L-Glutamate <=> CoA + N-Acetyl-L-glutamate (R00259, EC 2.3.1.1). Catalysed by amino-acid N-acetyltransferase: argA (ABFI50_04760).
Step 2: N-Acetyl-L-glutamate <=> N-Acetyl-L-glutamate 5-phosphate. ATP + N-Acetyl-L-glutamate <=> ADP + N-Acetyl-L-glutamate 5-phosphate (R02649, EC 2.7.2.8). Catalysed by acetylglutamate kinase: argB (ABFI50_08520).
Step 3: N-Acetyl-L-glutamate 5-phosphate <=> N-Acetyl-L-glutamate 5-semialdehyde. N-Acetyl-L-glutamate 5-semialdehyde + Orthophosphate + NADP+ <=> N-Acetyl-L-glutamate 5-phosphate + NADPH + H+ (R03443, EC 1.2.1.38). Catalysed by N-acetyl-gamma-glutamyl-phosphate reductase: argC (ABFI50_08525).
Step 4: N-Acetyl-L-glutamate 5-semialdehyde <=> N-Acetylornithine. Reaction R02283.
Step 5: N-Acetylornithine <=> L-Ornithine. Reaction R00669 or R02282.

Guanine ribonucleotide biosynthesis, IMP => GDP,GTP (module M00050, partly present)
Step 1: IMP <=> Xanthosine 5'-phosphate. Reaction R01130.
Step 2: Xanthosine 5'-phosphate <=> GMP. ATP + Xanthosine 5'-phosphate + Ammonia <=> AMP + Diphosphate + GMP (R01230, EC 6.3.5.2). Catalysed by GMP synthase (glutamine-hydrolysing): guaA (ABFI50_03350). Alternatively: ATP + Xanthosine 5'-phosphate + L-Glutamine + H2O <=> AMP + Diphosphate + GMP + L-Glutamate (R01231, EC 6.3.5.2). Catalysed by GMP synthase (glutamine-hydrolysing): guaA.
Step 3: GMP <=> GDP. Reaction R00332.
Step 4: GDP <=> GTP. ATP + GDP <=> ADP + GTP (R00330, EC 2.7.4.6). Catalysed by nucleoside-diphosphate kinase: ndk.

Polyamine biosynthesis, arginine => agmatine => putrescine => spermidine (module M00133, partly present)
Step 1: L-Arginine <=> Agmatine. L-Arginine <=> Agmatine + CO2 (R00566, EC 4.1.1.19). Catalysed by arginine decarboxylase: speA (ABFI50_05285).
Step 2: Agmatine <=> Putrescine. Agmatine + H2O <=> Putrescine + Urea (R01157, EC 3.5.3.11). Catalysed by agmatinase: speB (ABFI50_05250).
Step 3: New starting compound: S-Adenosyl-L-methionine <=> S-Adenosylmethioninamine. Reaction R00178 (speD), as in step 2 of module M00034.
Step 4: S-Adenosylmethioninamine + Putrescine <=> Spermidine. Reaction R01920.

C1-unit interconversion, prokaryotes (module M00140, partly present)
Step 1: Tetrahydrofolate <=> 5,10-Methylenetetrahydrofolate. 5,10-Methylenetetrahydrofolate + Glycine + H2O <=> Tetrahydrofolate + L-Serine (R00945, EC 2.1.2.1). Catalysed by glycine hydroxymethyltransferase: glyA (ABFI50_03565).
Step 2: 5,10-Methylenetetrahydrofolate <=> 5,10-Methenyltetrahydrofolate. 5,10-Methylenetetrahydrofolate + NADP+ <=> 5,10-Methenyltetrahydrofolate + NADPH (R01220, EC 1.5.1.5). Catalysed by methylenetetrahydrofolate dehydrogenase (NADP+) / methenyltetrahydrofolate cyclohydrolase: folD (ABFI50_14490).
Step 3: 5,10-Methenyltetrahydrofolate <=> 10-Formyltetrahydrofolate. 5,10-Methenyltetrahydrofolate + H2O <=> 10-Formyltetrahydrofolate + H+ (R01655, EC 3.5.4.9). Catalysed by methylenetetrahydrofolate dehydrogenase (NADP+) / methenyltetrahydrofolate cyclohydrolase: folD.
Step 4: 10-Formyltetrahydrofolate <=> Tetrahydrofolate. Reaction R00943.

NAD biosynthesis, aspartate => quinolinate => NAD (module M00115, partly present)
Step 1: L-Aspartate <=> Iminoaspartate. Reaction R00481 or R07410 or R07407.
Step 2: Iminoaspartate <=> Quinolinate. Quinolinate + 2 H2O + Orthophosphate <=> Iminoaspartate + Glycerone phosphate (R04292, EC 2.5.1.72). Catalysed by quinolinate synthase: nadA (ABFI50_15660).
Step 3: Quinolinate <=> Nicotinate D-ribonucleotide. Reaction R03348.
Step 4: Nicotinate D-ribonucleotide <=> Deamino-NAD+. ATP + Nicotinate D-ribonucleotide <=> Diphosphate + Deamino-NAD+ (R03005, EC 2.7.7.1, 2.7.7.18). Catalysed by nicotinate-nucleotide adenylyltransferase: nadD (ABFI50_15250); HTH-type transcriptional regulator, transcriptional repressor of NAD biosynthesis genes: nadR (ABFI50_12330).
Step 5: Deamino-NAD+ <=> NAD+. ATP + Deamino-NAD+ + Ammonia <=> AMP + Diphosphate + NAD+ (R00189, EC 6.3.1.5). Catalysed by NAD+ synthase: nadE (ABFI50_18025).

C4-dicarboxylic acid cycle, phosphoenolpyruvate carboxykinase type (module M00170, partly present)
Step 1: Phosphoenolpyruvate <=> Oxaloacetate. Orthophosphate + Oxaloacetate <=> H2O + Phosphoenolpyruvate + CO2 (R00345, EC 4.1.1.31). Catalysed by phosphoenolpyruvate carboxylase: ppc (ABFI50_08535).
Step 2: Oxaloacetate <=> L-Aspartate. L-Aspartate + 2-Oxoglutarate <=> Oxaloacetate + L-Glutamate (R00355, EC 2.6.1.1). Catalysed by aspartate aminotransferase: aspC.
Step 3: L-Aspartate <=> Oxaloacetate. Reaction R00355 (aspC), as in step 2 of module M00170.
Step 4: Oxaloacetate <=> Phosphoenolpyruvate. Reaction R00341 (pckA), as in step 1 of module M00003.

Glycine cleavage system (module M00621, partly present)
Step 1: Glycine + Lipoylprotein <=> [Protein]-S8-aminomethyldihydrolipoyllysine + CO2. Reaction R03425.
Step 2: [Protein]-S8-aminomethyldihydrolipoyllysine + Tetrahydrofolate <=> Dihydrolipoylprotein + 5,10-Methylenetetrahydrofolate + Ammonia (R04125, EC 2.1.2.10). Catalysed by glycine cleavage system T protein (aminomethyltransferase): gcvT (ABFI50_05075).
Step 3: Dihydrolipoylprotein <=> Lipoylprotein. Dihydrolipoylprotein + NAD+ <=> Lipoylprotein + NADH + H+ (R03815, EC 1.8.1.4). Catalysed by dihydrolipoyl dehydrogenase: lpdA.
Step 4: From the substrate of step 2: Glycine + Tetrahydrofolate <=> Ammonia + 5,10-Methylenetetrahydrofolate. Glycine + Tetrahydrofolate + NAD+ <=> 5,10-Methylenetetrahydrofolate + Ammonia + CO2 + NADH + H+ (R01221, EC 1.4.1.27). Catalysed by dihydrolipoyl dehydrogenase: lpdA; glycine cleavage system T protein (aminomethyltransferase): gcvT; glycine cleavage system H protein: gcvH (ABFI50_05070).

Galactose degradation, Leloir pathway, galactose => alpha-D-glucose-1P (module M00632, partly present)
Step 1: D-Galactose <=> alpha-D-Galactose (R10619, EC 5.1.3.3). Catalysed by aldose 1-epimerase: galM (ABFI50_15690).
Step 2: alpha-D-Galactose <=> alpha-D-Galactose 1-phosphate. ATP + alpha-D-Galactose <=> ADP + alpha-D-Galactose 1-phosphate (R01092, EC 2.7.1.6). Catalysed by galactokinase: galK (ABFI50_15695).
Step 3: alpha-D-Galactose 1-phosphate + UDP-glucose <=> UDP-alpha-D-galactose + D-Glucose 1-phosphate. Reaction R00955.
Step 4: UDP-alpha-D-galactose <=> UDP-glucose. UDP-glucose <=> UDP-alpha-D-galactose (R00291, EC 5.1.3.2). Catalysed by UDP-glucose 4-epimerase: galE (ABFI50_15705).

Pyrimidine degradation, uracil => 3-hydroxypropanoate (module M00939, partly present)
Step 1: Uracil <=> (Z)-3-Ureidoacrylate peracid. Uracil + Reduced FMN + Oxygen <=> (Z)-3-Ureidoacrylate peracid + FMN (R09936, EC 1.14.99.46). Catalysed by pyrimidine oxygenase: rutA (ABFI50_17155); flavin reductase: rutF (ABFI50_17130).
Step 2: (Z)-3-Ureidoacrylate peracid <=> (Z)-3-Peroxyaminoacrylate. (Z)-3-Ureidoacrylate peracid + H2O <=> (Z)-3-Peroxyaminoacrylate + Carbamate (R09947, EC 3.5.1.110). Catalysed by ureidoacrylate peracid hydrolase: rutB (ABFI50_17150).
Step 3: (Z)-3-Peroxyaminoacrylate <=> Aminoacrylate. Reaction R09982.
Step 4: Aminoacrylate <=> 3-Oxopropanoate. Reaction R09983.
Step 5: 3-Oxopropanoate <=> 3-Hydroxypropanoate. 3-Hydroxypropanoate + NADP+ <=> 3-Oxopropanoate + NADPH + H+ (R09289, EC 1.1.1.-). Catalysed by 3-hydroxy acid dehydrogenase / malonic semialdehyde reductase: ydfG (ABFI50_19130).

Guanine ribonucleotide degradation, GMP => Urate (module M00959, partly present)
Step 1: GMP <=> Guanosine. GMP + H2O <=> Guanosine + Orthophosphate (R01227, EC 3.1.3.5, 3.1.3.-). Catalysed by 5'-nucleotidase: nagD; 5'/3'-nucleotidase: surE; 5'-nucleotidase / UDP-sugar diphosphatase: ushA; GMP/IMP 5'-nucleotidase: yrfG.
Step 2: Guanosine <=> Guanine. Guanosine + Orthophosphate <=> Guanine + alpha-D-Ribose 1-phosphate (R02147, EC 2.4.2.1). Catalysed by purine-nucleoside phosphorylase: deoD; purine/pyrimidine-nucleoside phosphorylase: ppnP.
Step 3: Guanine <=> Xanthine. Guanine + H2O <=> Xanthine + Ammonia (R01676, EC 3.5.4.3). Catalysed by guanine deaminase: guaD (ABFI50_17010).
Step 4: Xanthine <=> Urate. Reaction R02103 or R02107.

Serine biosynthesis, glycerate-3P => serine (module M00020, partly present)
Step 1: 3-Phospho-D-glycerate <=> 3-Phosphonooxypyruvate. Reaction R01513.
Step 2: 3-Phosphonooxypyruvate <=> O-Phospho-L-serine. O-Phospho-L-serine + 2-Oxoglutarate <=> 3-Phosphonooxypyruvate + L-Glutamate (R04173, EC 2.6.1.52). Catalysed by phosphoserine aminotransferase: serC.
Step 3: O-Phospho-L-serine <=> L-Serine. O-Phospho-L-serine + H2O <=> L-Serine + Orthophosphate (R00582, EC 3.1.3.3). Catalysed by phosphoserine phosphatase: serB (ABFI50_12320).

GDP-DDmanHep biosynthesis, sedoheptulose-7P => GDP-DDmanHep (module M01028, partly present)
Step 1: Sedoheptulose 7-phosphate <=> D-glycero-alpha-D-manno-Heptose 7-phosphate (R09769, EC 5.3.1.28). Catalysed by D-sedoheptulose 7-phosphate isomerase: lpcA.
Step 2: D-glycero-alpha-D-manno-Heptose 7-phosphate <=> D-glycero-alpha-D-manno-Heptose 1,7-bisphosphate. Reaction R09770.
Step 3: D-glycero-alpha-D-manno-Heptose 1,7-bisphosphate <=> D-glycero-alpha-D-manno-Heptose 1-phosphate. D-glycero-alpha-D-manno-Heptose 1,7-bisphosphate + H2O <=> D-glycero-alpha-D-manno-Heptose 1-phosphate + Orthophosphate (R09771, EC 3.1.3.83). Catalysed by D-glycero-D-manno-heptose 1,7-bisphosphate phosphatase: gmhB.
Step 4: D-glycero-alpha-D-manno-Heptose 1-phosphate <=> GDP-D-glycero-alpha-D-manno-heptose. Reaction R09772.

Sulfoquinovose degradation, sulfoglycolytic Embden-Meyerhof pathway, beta-sulfoquinovose => (S)-DHPS (module M01049, partly present)
Step 1: 6-Sulfo-beta-D-quinovose <=> 6-Deoxy-6-sulfo-D-fructose. Reaction R10765.
Step 2: 6-Deoxy-6-sulfo-D-fructose <=> 6-Deoxy-6-sulfo-D-fructose 1-phosphate. Reaction R10970.
Step 3: 6-Deoxy-6-sulfo-D-fructose 1-phosphate <=> (2S)-3-Sulfolactaldehyde. 6-Deoxy-6-sulfo-D-fructose 1-phosphate <=> Glycerone phosphate + (2S)-3-Sulfolactaldehyde (R10760, EC 4.1.2.57). Catalysed by sulfofructosephosphate aldolase: yihT (ABFI50_08880).
Step 4: (2S)-3-Sulfolactaldehyde <=> (2S)-2,3-Dihydroxypropane-1-sulfonate. (2S)-2,3-Dihydroxypropane-1-sulfonate + NAD+ <=> (2S)-3-Sulfolactaldehyde + NADH + H+ (R10719, EC 1.1.1.373). Catalysed by 4-hydroxybutyrate dehydrogenase / sulfolactaldehyde 3-reductase: yihU (ABFI50_08875).

Further reactions
- Acetyl-CoA <=> Malonyl-CoA. ATP + Acetyl-CoA + HCO3- <=> ADP + Orthophosphate + Malonyl-CoA (R00742, EC 6.4.1.2). Catalysed by acetyl-CoA carboxylase, biotin carboxylase subunit: accC (ABFI50_06885); acetyl-CoA carboxylase carboxyl transferase subunit beta: accD (ABFI50_02615); acetyl-CoA carboxylase biotin carboxyl carrier protein: accB (ABFI50_06880).
- 3-Hydroxypropionyl-CoA <=> Propenoyl-CoA. 3-Hydroxypropionyl-CoA <=> Propenoyl-CoA + H2O (R03045, EC 4.2.1.17). Catalysed by enoyl-CoA hydratase: paaF; 3-hydroxyacyl-CoA dehydrogenase / enoyl-CoA hydratase / 3-hydroxybutyryl-CoA epimerase: fadJ; 3-hydroxyacyl-CoA dehydrogenase / enoyl-CoA hydratase / 3-hydroxybutyryl-CoA epimerase / enoyl-CoA isomerase: fadB.
- 2-Hydroxymuconate <=> gamma-Oxalocrotonate (R03966, EC 5.3.2.6). Catalysed by 4-oxalocrotonate tautomerase: pptA (ABFI50_20685).
- Acetaldehyde <=> Acetyl-CoA. Acetaldehyde + CoA + NAD+ <=> Acetyl-CoA + NADH + H+ (R00228, EC 1.2.1.10). Catalysed by acetaldehyde dehydrogenase / alcohol dehydrogenase: adhE (ABFI50_21465).
- 2-Hydroxy-5-methyl-cis,cis-muconate <=> 2-Oxo-5-methyl-cis-muconate (R05389, EC 5.3.2.6). Catalysed by 4-oxalocrotonate tautomerase: pptA.
- 3-Oxo-OPC8-CoA <=> OPC6-CoA. OPC6-CoA + Acetyl-CoA <=> CoA + 3-Oxo-OPC8-CoA (R07891, EC 2.3.1.16). Catalysed by acetyl-CoA acyltransferase: fadI, fadA.
- 3-Oxo-OPC6-CoA <=> OPC4-CoA. OPC4-CoA + Acetyl-CoA <=> CoA + 3-Oxo-OPC6-CoA (R07895, EC 2.3.1.16). Catalysed by acetyl-CoA acyltransferase: fadI, fadA.
- 3-Oxo-OPC4-CoA <=> (+)-7-Isojasmonic acid CoA. (+)-7-Isojasmonic acid CoA + Acetyl-CoA <=> CoA + 3-Oxo-OPC4-CoA (R07899, EC 2.3.1.16). Catalysed by acetyl-CoA acyltransferase: fadI, fadA.
- 2-Oxoglutarate <=> L-Glutamate. L-Glutamate + NADP+ + H2O <=> 2-Oxoglutarate + Ammonia + NADPH + H+ (R00248, EC 1.4.1.13, 1.4.1.4). Catalysed by glutamate dehydrogenase (NADP+): gdhA (ABFI50_17930); glutamate synthase (NADPH) large chain: gltB (ABFI50_06700); glutamate synthase (NADPH) small chain: gltD (ABFI50_06705).
- D-Erythrose 4-phosphate + Glycerone phosphate <=> Sedoheptulose 1,7-bisphosphate. Sedoheptulose 1,7-bisphosphate <=> Glycerone phosphate + D-Erythrose 4-phosphate (R01829, EC 4.1.2.13). Catalysed by fructose-bisphosphate aldolase, class II: fbaA; fructose-bisphosphate aldolase, class I: fbaB.
- Hydroxypyruvate <=> D-Glycerate. D-Glycerate + NAD+ <=> Hydroxypyruvate + NADH + H+ (R01388, EC 1.1.1.81). Catalysed by glyoxylate/hydroxypyruvate/2-ketogluconate reductase: ghrB (ABFI50_10045); glyoxylate/hydroxypyruvate reductase: ghrA (ABFI50_17240).
- 2-Phosphoglycolate <=> Glycolate. 2-Phosphoglycolate + H2O <=> Glycolate + Orthophosphate (R01334, EC 3.1.3.18). Catalysed by phosphoglycolate phosphatase: gph (ABFI50_07510).
- Hydroxypyruvate <=> D-Glycerate. D-Glycerate + NADP+ <=> Hydroxypyruvate + NADPH + H+ (R01392, EC 1.1.1.79, 1.1.1.81). Catalysed by glyoxylate/hydroxypyruvate/2-ketogluconate reductase: ghrB; glyoxylate/hydroxypyruvate reductase: ghrA.
